AGORA2 uncultured Clostridium sp ERR1022385: Folate metabolism
Organism: uncultured Clostridium sp ERR1022385
16 reactions and 21 genes.

1. alkaline phosphatase (Dihydroneopterin), EC 3.1.3.1
   7,8-dihydroneopterin 3-triphosphate(4-) + 3 H2O => Dihydroneopterin + 2 H+ + 3 phosphate  (cytosol)
   Genes: uncultured_Clostridium_sp_ERR1022385.RAST.CDS.3001
   MetaNetX MNXR603

2. Meso-diaminopimelate D-dehydrogenase, EC 1.4.1.16
   meso-2,6-Diaminoheptanedioate + H2O + NADP+ <=> H+ + L-2-Amino-6-oxopimelate + NADPH + Ammonium  (cytosol)
   Genes: uncultured_Clostridium_sp_ERR1022385.RAST.CDS.2260
   MetaNetX MNXR93769

3. dihydrofolate synthase, EC 6.3.2.12
   ATP + Dihydropteroate + L-glutamate => ADP + 7,8-Dihydrofolate + H+ + phosphate  (cytosol)
   Genes: (uncultured_Clostridium_sp_ERR1022385.RAST.CDS.3058 or uncultured_Clostridium_sp_ERR1022385.RAST.CDS.2229 or uncultured_Clostridium_sp_ERR1022385.RAST.CDS.4173) and (uncultured_Clostridium_sp_ERR1022385.RAST.CDS.4173 or uncultured_Clostridium_sp_ERR1022385.RAST.CDS.2229 or uncultured_Clostridium_sp_ERR1022385.RAST.CDS.3058)
   MetaNetX MNXR32670

4. dihydrofolate reductase, EC 1.5.1.3
   7,8-Dihydrofolate + NADP+ <=> Folate + NADPH  (cytosol)
   Genes: uncultured_Clostridium_sp_ERR1022385.RAST.CDS.974
   MetaNetX MNXR2269

5. Dihydrofolate Reductase, EC 1.5.1.3
   7,8-Dihydrofolate + H+ + NADPH <=> NADP+ + 5,6,7,8-Tetrahydrofolate  (cytosol)
   Genes: uncultured_Clostridium_sp_ERR1022385.RAST.CDS.974
   Rhea 15012; KEGG R00939; MetaNetX MNXR97401

6. Formate-Tetrahydrofolate Ligase, EC 6.3.2.17
   ATP + Formate + 5,6,7,8-Tetrahydrofolate => 10-Formyltetrahydrofolate + ADP + phosphate  (cytosol)
   Genes: uncultured_Clostridium_sp_ERR1022385.RAST.CDS.3905 or uncultured_Clostridium_sp_ERR1022385.RAST.CDS.2099
   MetaNetX MNXR2319

7. Folylpolyglutamate Synthetase (10Fthf), EC 6.3.2.17
   10-Formyltetrahydrofolate + ATP + 4 L-glutamate => 10-formyltetrahydrofolate-[Glu](5) + ADP + 3 H2O + H+ + phosphate  (cytosol)
   Genes: (uncultured_Clostridium_sp_ERR1022385.RAST.CDS.3058 or uncultured_Clostridium_sp_ERR1022385.RAST.CDS.2229 or uncultured_Clostridium_sp_ERR1022385.RAST.CDS.4173) and (uncultured_Clostridium_sp_ERR1022385.RAST.CDS.4173 or uncultured_Clostridium_sp_ERR1022385.RAST.CDS.3058 or uncultured_Clostridium_sp_ERR1022385.RAST.CDS.2229)
   MetaNetX MNXR81305

8. Methenyltetrahydrofolate Cyclohydrolase, EC 3.5.4.9
   H2O + 5,10-Methenyltetrahydrofolate <=> 10-Formyltetrahydrofolate + H+  (cytosol)
   Genes: uncultured_Clostridium_sp_ERR1022385.RAST.CDS.3906 or uncultured_Clostridium_sp_ERR1022385.RAST.CDS.5904
   Rhea 23703; KEGG R01655; MetaNetX MNXR101748

9. rxn03005
   N2-Formyl-N1-(5-phospho-D-ribosyl)glycinamide + 2 H+ + 5,6,7,8-Tetrahydrofolate <=> N1-(5-Phospho-D-ribosyl)glycinamide + H2O + 5,10-Methenyltetrahydrofolate  (cytosol)
   Genes: uncultured_Clostridium_sp_ERR1022385.RAST.CDS.6260 or uncultured_Clostridium_sp_ERR1022385.RAST.CDS.1366

10. aminomethyltransferase
   5-formyltetrahydrofolate(2-) + H+ <=> H2O + 5,10-Methenyltetrahydrofolate  (cytosol)
   Genes: uncultured_Clostridium_sp_ERR1022385.RAST.CDS.5907
   MetaNetX MNXR2272

11. Formiminotetrahydrofolate Cyclodeaminase (Ec 4.3.1.4), EC 3.2.1.18
   5-Formiminotetrahydrofolate + 2 H+ <=> 5,10-Methenyltetrahydrofolate + Ammonium  (cytosol)
   Genes: uncultured_Clostridium_sp_ERR1022385.RAST.CDS.5905
   MetaNetX MNXR82885

12. Methylenetetrahydrofolate Dehydrogenase (NADP), EC 1.5.1.5
   5,10-Methylenetetrahydrofolate + NADP+ <=> 5,10-Methenyltetrahydrofolate + NADPH  (cytosol)
   Genes: uncultured_Clostridium_sp_ERR1022385.RAST.CDS.5904 or uncultured_Clostridium_sp_ERR1022385.RAST.CDS.3906
   Rhea 22815; KEGG R01220; MetaNetX MNXR101749

13. 5-Formethyltetrahydrofolate Cyclo-Ligase, EC 6.3.3.2
   5-formyltetrahydrofolate(2-) + ATP => ADP + 5,10-Methenyltetrahydrofolate + phosphate  (cytosol)
   Genes: uncultured_Clostridium_sp_ERR1022385.RAST.CDS.5906 or uncultured_Clostridium_sp_ERR1022385.RAST.CDS.3922
   Rhea 10491; KEGG R02301; MetaNetX MNXR99668

14. methylenetetrahydrofolate reductase NADPH2, EC 1.5.1.20
   5-Methyltetrahydrofolate + NADP+ <=> 2 H+ + 5,10-Methylenetetrahydrofolate + NADPH  (cytosol)
   Genes: uncultured_Clostridium_sp_ERR1022385.RAST.CDS.4176 or uncultured_Clostridium_sp_ERR1022385.RAST.CDS.5170
   MetaNetX MNXR3645

15. 2-Amino-4-Hydroxy-6- (Erythro-1, 2, 3-Trihydroxypropyl) Dihydropteridine Triphosphate 7, 8-8, 9-Dihydrolase, EC 3.5.4.16
   7,8-dihydroneopterin 3-triphosphate(4-) + H2O => 2,5-Diamino-6-(5-triphosphoryl-3,4-trihydroxy-2-oxopentyl)- amino-4-oxopyrimidine  (cytosol)
   Genes: uncultured_Clostridium_sp_ERR1022385.RAST.CDS.5456
   MetaNetX MNXR74304

16. GTP 7, 8-8, 9-Dihydrolase, EC 3.5.4.16
   2,5-Diaminopyrimidine nucleoside triphosphate => 2,5-Diamino-6-(5-triphosphoryl-3,4-trihydroxy-2-oxopentyl)- amino-4-oxopyrimidine  (cytosol)
   Genes: uncultured_Clostridium_sp_ERR1022385.RAST.CDS.4368 or uncultured_Clostridium_sp_ERR1022385.RAST.CDS.1437
   MetaNetX MNXR74388